Carbon fixation pathways in prokaryotes - Enterobacter sp. N18-03635
KEGG pathway enb00720
Organism: Enterobacter sp. N18-03635 (Prokaryotes > Bacteria > Enterobacteria > Enterobacter)
The steps and any description are KEGG's general ones. This genome's genes are matched to them by orthology.
Class: Metabolism > Energy metabolism

Phosphate acetyltransferase-acetate kinase pathway, acetyl-CoA => acetate (module M00579, complete in this genome):
(1) Acetyl-CoA <=> Acetyl phosphate. Acetyl-CoA + Orthophosphate <=> CoA + Acetyl phosphate (R00230, EC 2.3.1.8). Catalysed by phosphate acetyltransferase: ELK40_15915.
(2) Acetyl phosphate <=> Acetate. ATP + Acetate <=> ADP + Acetyl phosphate (R00315, EC 2.7.2.1). Catalysed by acetate kinase: ELK40_15910.

Reductive citrate cycle (Arnon-Buchanan cycle) (module M00173, partly present):
(1) Acetyl-CoA => Pyruvate. 2 Reduced ferredoxin + Acetyl-CoA + CO2 + 2 H+ <=> 2 Oxidized ferredoxin + Pyruvate + CoA (R01196, EC 1.2.7.1). Catalysed by pyruvate-ferredoxin/flavodoxin oxidoreductase: nifJ (ELK40_12210). Alternatively: Pyruvate + CoA + Oxidized flavodoxin <=> Acetyl-CoA + CO2 + Reduced flavodoxin (R10866, EC 1.2.8.1). Catalysed by pyruvate-ferredoxin/flavodoxin oxidoreductase: nifJ.
(2) Pyruvate => Phosphoenolpyruvate. ATP + Pyruvate + H2O <=> AMP + Phosphoenolpyruvate + Orthophosphate (R00199, EC 2.7.9.2). Catalysed by pyruvate, water dikinase: ELK40_09615.
(3) Phosphoenolpyruvate => Oxaloacetate. Orthophosphate + Oxaloacetate <=> H2O + Phosphoenolpyruvate + CO2 (R00345, EC 4.1.1.31). Catalysed by phosphoenolpyruvate carboxylase: ELK40_22020.
(4) Oxaloacetate => (S)-Malate. (S)-Malate + NAD+ <=> Oxaloacetate + NADH + H+ (R00342, EC 1.1.1.37). Catalysed by malate dehydrogenase: ELK40_20295.
(5) (S)-Malate <=> Fumarate. (S)-Malate <=> Fumarate + H2O (R01082, EC 4.2.1.2). Catalysed by fumarate hydratase D: fumD (ELK40_09765); fumarate hydratase, class I: ELK40_10080, ELK40_14560; fumarate hydratase, class II: fumC (ELK40_10085).
(6) Fumarate <=> Succinate. Quinone + Succinate <=> Hydroquinone + Fumarate (R02164, EC 1.3.5.1). Catalysed by succinate dehydrogenase flavoprotein subunit: ELK40_06930; succinate dehydrogenase iron-sulfur subunit: ELK40_06935; succinate dehydrogenase cytochrome b subunit: ELK40_06920; succinate dehydrogenase membrane anchor subunit: ELK40_06925; succinate dehydrogenase flavoprotein subunit: ELK40_02730; succinate dehydrogenase iron-sulfur subunit: ELK40_02725; succinate dehydrogenase subunit C: frdC (ELK40_02720); succinate dehydrogenase subunit D: frdD (ELK40_02715).
(7) Succinate => Succinyl-CoA. ATP + Succinate + CoA <=> ADP + Orthophosphate + Succinyl-CoA (R00405, EC 6.2.1.5). Catalysed by succinyl-CoA synthetase alpha subunit: sucD (ELK40_06955); succinyl-CoA synthetase beta subunit: ELK40_06950.
(8) Succinyl-CoA => 2-Oxoglutarate. Reaction R01197. No gene is listed for this step.
(9) 2-Oxoglutarate => Isocitrate. Isocitrate + NADP+ <=> 2-Oxoglutarate + CO2 + NADPH + H+ (R00267, EC 1.1.1.42). Catalysed by isocitrate dehydrogenase: ELK40_09155.
(10) Isocitrate => cis-Aconitate. Isocitrate <=> cis-Aconitate + H2O (R01900, EC 4.2.1.3). Catalysed by aconitate hydratase: acnA (ELK40_12955); aconitate hydratase 2 / 2-methylisocitrate dehydratase: acnB (ELK40_04455).
(11) cis-Aconitate => Citrate. Citrate <=> cis-Aconitate + H2O (R01325, EC 4.2.1.3). Catalysed by aconitate hydratase: acnA; aconitate hydratase 2 / 2-methylisocitrate dehydratase: acnB.
(12) Citrate => (3S)-Citryl-CoA. Reaction R01322. No gene is listed for this step.
(13) (3S)-Citryl-CoA => Oxaloacetate + Acetyl-CoA. Reaction R00354. No gene is listed for this step.

Further reactions:
- Acetyl-CoA => Malonyl-CoA. ATP + Acetyl-CoA + HCO3- <=> ADP + Orthophosphate + Malonyl-CoA (R00742, EC 6.4.1.2). Catalysed by acetyl-CoA carboxylase, biotin carboxylase subunit: accC (ELK40_20410); acetyl-CoA carboxylase carboxyl transferase subunit alpha: accA (ELK40_04740); acetyl-CoA carboxylase carboxyl transferase subunit beta: accD (ELK40_16035); acetyl-CoA carboxylase biotin carboxyl carrier protein: ELK40_20405.
- Acetoacetyl-CoA => Acetyl-CoA. 2 Acetyl-CoA <=> CoA + Acetoacetyl-CoA (R00238, EC 2.3.1.9). Catalysed by acetyl-CoA C-acetyltransferase: ELK40_09585, ELK40_18670.
- CO2 => Formate. CO2 + Hydrogen <=> Formate (R12754, EC 1.17.98.5). Catalysed by formate dehydrogenase (hydrogenase) / hydrogen-dependent carbon dioxide reductase: ELK40_09660, ELK40_02415.
- 10-Formyltetrahydrofolate => 5,10-Methenyltetrahydrofolate. 5,10-Methenyltetrahydrofolate + H2O <=> 10-Formyltetrahydrofolate + H+ (R01655, EC 3.5.4.9). Catalysed by methylenetetrahydrofolate dehydrogenase (NADP+) / methenyltetrahydrofolate cyclohydrolase: folD (ELK40_05980).
- 5,10-Methenyltetrahydrofolate => 5,10-Methylenetetrahydrofolate. 5,10-Methylenetetrahydrofolate + NADP+ <=> 5,10-Methenyltetrahydrofolate + NADPH (R01220, EC 1.5.1.5). Catalysed by methylenetetrahydrofolate dehydrogenase (NADP+) / methenyltetrahydrofolate cyclohydrolase: folD.
- 5,10-Methylenetetrahydrofolate => 5-Methyltetrahydrofolate. 5-Methyltetrahydrofolate + NAD+ <=> 5,10-Methylenetetrahydrofolate + NADH + H+ (R07168, EC 1.5.1.54). Catalysed by methylenetetrahydrofolate reductase (NADH): ELK40_22045.
- Acetate => Acetyl-CoA. ATP + Acetate + CoA <=> AMP + Diphosphate + Acetyl-CoA (R00235, EC 6.2.1.1). Catalysed by acetyl-CoA synthetase: acs (ELK40_02395).

Modules complete in this genome:
- Phosphate acetyltransferase-acetate kinase pathway, acetyl-CoA => acetate (M00579)
